SRR9275549.asm1 (Gibbons-Lab/2021_microbiome_course_data): Fatty Acid Metabolism
Organism: an organism or community that the file does not name
34 reactions and 11 genes.
The model file names no subsystems; reactions are grouped by the subsystem or pathway that their identifiers have in BiGG, VMH, KEGG or MetaCyc, so a group may be only a fragment of its pathway.

1. Linoleoyl-CoA hydrolase (18:2(9Z,12Z)) (FACOAE1829Z12Z), EC 3.1.2.2
   H2O + Linoleic coenzyme A => Coenzyme A + H+ + Linoleic acid (all cis C18:2) n-6  (cytosol)

2. Fatty acid  CoA ligase  tetradecenoate (FACOAL141), EC 6.2.1.3
   ATP + Coenzyme A + Tetradecenoate (n-C14:1) => AMP + Diphosphate + Tetradecenoyl-CoA (n-C14:1CoA)  (cytosol)
   Genes: k141_140_71 or k141_148_65 or k141_155_26 or k141_162_20 or k141_174_104

3. Fatty acid  CoA ligase  hexanoate (FACOAL60i)
   ATP + Coenzyme A + Hexanoate (n-C6:0) => AMP + Hexanoyl-CoA (n-C6:0CoA) + Diphosphate  (cytosol)
   Genes: k141_174_104

4. Fatty acid  CoA ligase  heptanoate transport via vectoral Co A coupling (FACOAL70t2pp)
   ATP [cytosol] + Coenzyme A [cytosol] + H+ [periplasm] + Heptanoate [periplasm] => AMP [cytosol] + H+ [cytosol] + Heptanoyl-COA [cytosol] + Diphosphate [cytosol]
   Genes: k141_174_104 or k141_79_9

5. Acyl CoA dehydrogenase  heptanoyl CoA (ACOAD10f)
   Flavin adenine dinucleotide oxidized + Heptanoyl-COA + 2 H+ <=> Flavin adenine dinucleotide reduced + Hep 2 enoyl CoA  (cytosol)

6. Fatty acid CoA thioesterase  heptanoate (FACOAE70)
   H2O + Heptanoyl-COA => Coenzyme A + H+ + Heptanoate  (cytosol)

7. Acyl-CoA synthetase (7:0) (FACOAL_70_c)
   ATP + Coenzyme A + Heptanoate => AMP + Heptanoyl-COA + Diphosphate  (cytosol)
   Genes: k141_162_20 or k141_174_104

8. Fatty acid  CoA ligase  Phenyl pentanoate transport via vectoral Co A coupling (FACOALP50t2pp)
   ATP [cytosol] + Coenzyme A [cytosol] + H+ [periplasm] + 5 phenylvaleric acid [periplasm] => AMP [cytosol] + H+ [cytosol] + Diphosphate [cytosol] + Phenyl Pentanoyl CoA Phe C50CoA [cytosol]
   Genes: k141_174_104 or k141_79_9

9. Acyl CoA dehydrogenase  Phenylpentanoyl CoA (ACOAD17f)
   Flavin adenine dinucleotide oxidized + Phenyl Pentanoyl CoA Phe C50CoA + 2 H+ <=> Flavin adenine dinucleotide reduced + Phenyl pent 2 enoyl CoA  (cytosol)

10. Fatty acid  CoA ligase  Phenyl hexanoate transport via vectoral Co A coupling (FACOALP60t2pp)
   ATP [cytosol] + Coenzyme A [cytosol] + H+ [periplasm] + 6 Phenylhexanoic acid [periplasm] => AMP [cytosol] + H+ [cytosol] + Phenyl Hexanoyl CoA Phe C160CoA [cytosol] + Diphosphate [cytosol]
   Genes: k141_174_104 or k141_79_9

11. Acyl CoA dehydrogenase  Phenylhexanoyl CoA (ACOAD16f)
   Flavin adenine dinucleotide oxidized + Phenyl Hexanoyl CoA Phe C160CoA + 2 H+ <=> Flavin adenine dinucleotide reduced + Phenyl hexa 2 enoyl CoA  (cytosol)

12. Fatty acid  CoA ligase  Phenyl heptanoate transport via vectoral Co A coupling (FACOALP70t2pp)
   ATP [cytosol] + Coenzyme A [cytosol] + H+ [periplasm] + 7 Phenylheptanoic acid [periplasm] => AMP [cytosol] + H+ [cytosol] + Phenyl Heptanoyl CoA Phe C70CoA [cytosol] + Diphosphate [cytosol]
   Genes: k141_174_104 or k141_79_9

13. Acyl CoA dehydrogenase  Phenylheptanoyl CoA (ACOAD15f)
   Flavin adenine dinucleotide oxidized + Phenyl Heptanoyl CoA Phe C70CoA + 2 H+ <=> Flavin adenine dinucleotide reduced + Phenyl hepta 2 enoyl CoA  (cytosol)

14. Fatty acid  CoA ligase  Phenyl octanoate transport via vectoral Co A coupling (FACOALP80t2pp)
   ATP [cytosol] + Coenzyme A [cytosol] + H+ [periplasm] + 8 Phenyloctanoic acid [periplasm] => AMP [cytosol] + H+ [cytosol] + Phenyl Octanoyl CoA Phe C80CoA [cytosol] + Diphosphate [cytosol]
   Genes: k141_174_104 or k141_79_9

15. Acyl CoA dehydrogenase  Phenyloctanoyl CoA (ACOAD14f)
   Flavin adenine dinucleotide oxidized + Phenyl Octanoyl CoA Phe C80CoA + 2 H+ <=> Flavin adenine dinucleotide reduced + Phenyl octa 2 enoyl CoA  (cytosol)

16. Palmitoyl Coenzyme A Hydrolase (HMR_0260)
   H2O + Vaccenyl coenzyme A => Coenzyme A + H+ + Vaccenic acid  (cytosol)

17. Malonyl-CoA Decarboxylase cytoplasmic (MCD), EC 4.1.1.9
   H+ + Malonyl CoA => Acetyl-CoA + CO2  (cytosol)
   Genes: k141_100_2 and k141_11_13 and k141_152_1

18. Fatty acid synthase  n C80   lumped reaction (FAS80_L), EC 2.3.1.85
   Acetyl-CoA + 8 H+ + 3 Malonyl CoA + 6 Nicotinamide adenine dinucleotide phosphate - reduced => 3 CO2 + 4 Coenzyme A + 2 H2O + 6 Nicotinamide adenine dinucleotide phosphate + Octanoate (n-C8:0)  (cytosol)
   Genes: k141_22_2

19. Fatty acid synthase  n C100 (FAS100), EC 2.3.1.85
   3 H+ + Malonyl CoA + 2 Nicotinamide adenine dinucleotide phosphate - reduced + Octanoate (n-C8:0) => CO2 + Coenzyme A + Decanoate (n-C10:0) + H2O + 2 Nicotinamide adenine dinucleotide phosphate  (cytosol)
   Genes: k141_22_2

20. Fatty acid synthase  n C120 (FAS120), EC 2.3.1.85
   Decanoate (n-C10:0) + 3 H+ + Malonyl CoA + 2 Nicotinamide adenine dinucleotide phosphate - reduced => CO2 + Coenzyme A + Dodecanoate (n-C12:0) + H2O + 2 Nicotinamide adenine dinucleotide phosphate  (cytosol)
   Genes: k141_22_2

21. Fatty acid synthase  n C140 (FAS140), EC 2.3.1.85
   Dodecanoate (n-C12:0) + 3 H+ + Malonyl CoA + 2 Nicotinamide adenine dinucleotide phosphate - reduced => CO2 + Coenzyme A + H2O + 2 Nicotinamide adenine dinucleotide phosphate + Tetradecanoate (n-C14:0)  (cytosol)
   Genes: k141_22_2 or k141_62_3

22. Fatty acid synthase  n C160 (FAS160), EC 2.3.1.85
   3 H+ + Malonyl CoA + 2 Nicotinamide adenine dinucleotide phosphate - reduced + Tetradecanoate (n-C14:0) => CO2 + Coenzyme A + H2O + Hexadecanoate (n-C16:0) + 2 Nicotinamide adenine dinucleotide phosphate  (cytosol)
   Genes: k141_22_2

23. Fatty acid synthase  n C180 (FAS180), EC 2.3.1.85
   3 H+ + Hexadecanoate (n-C16:0) + Malonyl CoA + 2 Nicotinamide adenine dinucleotide phosphate - reduced => CO2 + Coenzyme A + H2O + 2 Nicotinamide adenine dinucleotide phosphate + Octadecanoate (n-C18:0)  (cytosol)
   Genes: k141_22_2

24. Fatty acid oxidation (octadecanoate) (FAO3)
   ATP + 9 Coenzyme A + 8 Flavin adenine dinucleotide oxidized + 8 H2O + 8 Nicotinamide adenine dinucleotide + Octadecanoate (n-C18:0) => 9 Acetyl-CoA + AMP + 8 Flavin adenine dinucleotide reduced + 8 H+ + 8 Nicotinamide adenine dinucleotide - reduced + Diphosphate  (cytosol)

25. Fatty acid synthase  n C181 (FAS181)
   4 H+ + Hexadecanoate (n-C16:0) + Malonyl CoA + 3 Nicotinamide adenine dinucleotide phosphate - reduced + O2 => CO2 + Coenzyme A + 3 H2O + 3 Nicotinamide adenine dinucleotide phosphate + Octadecenoate (n-C18:1)  (cytosol)
   Genes: k141_22_2

26. Fatty acid synthase  n C161 (FAS161)
   4 H+ + Malonyl CoA + 3 Nicotinamide adenine dinucleotide phosphate - reduced + O2 + Tetradecanoate (n-C14:0) => CO2 + Coenzyme A + 3 H2O + Hexadecenoate (n-C16:1) + 3 Nicotinamide adenine dinucleotide phosphate  (cytosol)
   Genes: k141_22_2

27. FAO11
   ATP + 8 Coenzyme A + 6 Flavin adenine dinucleotide oxidized + 7 H2O + Hexadecenoate (n-C16:1) + 7 Nicotinamide adenine dinucleotide => 8 Acetyl-CoA + AMP + 6 Flavin adenine dinucleotide reduced + 7 H+ + 7 Nicotinamide adenine dinucleotide - reduced + Diphosphate  (cytosol)

28. Long-Chain-Fatty-Acid Coenzyme A Ligase (HMR_0188)
   ATP + Coenzyme A + Dodecanoate (n-C12:0) => AMP + Dodecanoyl-CoA (n-C12:0CoA) + Diphosphate  (cytosol)
   Genes: k141_140_71 or k141_148_65 or k141_162_20 or k141_174_104

29. PLIPA1E160, EC 3.1.1.32
   H2O + Phosphatidylethanolamine (dihexadecanoyl, n-C16:0) => 2-Acyl-sn-glycero-3-phosphoethanolamine (n-C16:0) + H+ + Hexadecanoate (n-C16:0)  (cytosol)

30. PLIPA1E180, EC 3.1.1.32
   H2O + Phosphatidylethanolamine (dioctadecanoyl, n-C18:0) => 2-Acyl-sn-glycero-3-phosphoethanolamine (n-C18:0) + H+ + Octadecanoate (n-C18:0)  (cytosol)

31. Fatty acid CoA thioesterase  pentanoate (FACOAE50)
   H2O + Pentanoyl-CoA => Coenzyme A + H+ + Pentanoate  (cytosol)

32. Fatty acid  CoA ligase  pentanoate (FACOAL50i)
   ATP + Coenzyme A + Pentanoate => AMP + Diphosphate + Pentanoyl-CoA  (cytosol)
   Genes: k141_174_104

33. Fatty acid CoA thioesterase  nonanoate (FACOAE90)
   H2O + Nonanoyl CoA => Coenzyme A + H+ + Nonanoate  (cytosol)

34. Fatty acid  CoA ligase  nonanoic acid (FACOAL90i)
   ATP + Coenzyme A + Nonanoate => AMP + Nonanoyl CoA + Diphosphate  (cytosol)
   Genes: k141_174_104